Cardiolipin Biosynthesis CL(a-13:0/i-14:0/i-13:0/i-17:0) (SMP0046035, PW046941)

Organism: Homo sapiens
Category: Disease

Summary
Cardiolipin (CL) is an important component of the inner mitochondrial membrane where it constitutes about 20% of the total lipid composition. It is essential for the optimal function of numerous enzymes that are involved in mitochondrial energy metabolism. (Wikipedia) Cardiolipin biosynthesis occurs mainly in the mitochondria, but there also exists an alternative synthesis route for CDP-diacylglycerol that takes place in the endoplasmic reticulum. This second route may supplement this pathway. All membrane-localized enzymes are coloured dark green in the image. First, dihydroxyacetone phosphate (or glycerone phosphate) from glycolysis is used by the cytosolic enzyme glycerol-3-phosphate dehydrogenase [NAD(+)] to synthesize sn-glycerol 3-phosphate. Second, the mitochondrial outer membrane enzyme glycerol-3-phosphate acyltransferase esterifies an acyl-group to the sn-1 position of sn-glycerol 3-phosphate to form 1-acyl-sn-glycerol 3-phosphate (lysophosphatidic acid or LPA). Third, the enzyme 1-acyl-sn-glycerol-3-phosphate acyltransferase converts LPA into phosphatidic acid (PA or 1,2-diacyl-sn-glycerol 3-phosphate) by esterifying an acyl-group to the sn-2 position of the glycerol backbone. PA is then transferred to the inner mitochondrial membrane to continue cardiolipin synthesis. Fourth, magnesium-dependent phosphatidate cytidylyltransferase catalyzes the conversion of PA into CDP-diacylglycerol. Fifth, CDP-diacylglycerol--glycerol-3-phosphate 3-phosphatidyltransferase synthesizes phosphatidylglycerophosphate (PGP). Sixth, phosphatidylglycerophosphatase and protein-tyrosine phosphatase dephosphorylates PGP to form phosphatidylglycerol (PG). Last, cardiolipin synthase catalyzes the synthesis of cardiolipin by transferring a phosphatidyl group from a second CDP-diacylglycerol to PG. It requires a divalent metal cation cofactor. Newly synthesized cardiolipins undergo remodeling, a process carried out by the enzyme tafazzin. A mutated tafazzin gene disrupts this post-synthetic remodeling and causes Barth syndrome (BTHS), an X-linked human disease (PMID: 16973164). BTHS patients seem to lack acyl specificity and consequently, many potential cardiolipin species can exist (PMID: 16226238).

Reactions and transport
1. NADH + Dihydroxyacetone phosphate + Hydrogen Ion => NAD + Glycerol 3-phosphate; catalysed by Glycerol-3-phosphate dehydrogenase [NAD(+)], cytoplasmic (GPD1)
2. Anteisotridecanoyl-CoA + Glycerol 3-phosphate => Coenzyme A + LPA(a-13:0/0:0); catalysed by Glycerol-3-phosphate acyltransferase 1, mitochondrial (GPAM)
3. LPA(a-13:0/0:0) + Isotetradecanoyl-CoA => Coenzyme A + PA(a-13:0/i-14:0); catalysed by 1-acyl-sn-glycerol-3-phosphate acyltransferase epsilon (AGPAT5)
4. Cytidine triphosphate + PA(a-13:0/i-14:0) => CDP-DG(a-13:0/i-14:0) + Pyrophosphate; catalysed by Phosphatidate cytidylyltransferase 2 (CDS2); EC 2.7.7.41
5. CDP-DG(a-13:0/i-14:0) + Glycerol 3-phosphate => Cytidine monophosphate + PGP(a-13:0/i-14:0); catalysed by CDP-diacylglycerol--glycerol-3-phosphate 3-phosphatidyltransferase, mitochondrial (PGS1); EC 2.7.8.5
6. Water + PGP(a-13:0/i-14:0) => PG(a-13:0/i-14:0) + Phosphate; catalysed by Phosphatidylglycerophosphatase and protein-tyrosine phosphatase 1 (PTPMT1)
7. CDP-DG(i-13:0/i-17:0) + PG(a-13:0/i-14:0) => Cytidine monophosphate + CL(a-13:0/i-14:0/i-13:0/i-17:0); catalysed by Cardiolipin synthase (CRLS1)

Linked pathways
Glycolysis via Dihydroxyacetone phosphate

Proteins
Phosphatidate cytidylyltransferase 2 (CDS2, O95674); Cardiolipin synthase (CRLS1, Q9UJA2); CDP-diacylglycerol--glycerol-3-phosphate 3-phosphatidyltransferase, mitochondrial (PGS1, Q32NB8); Glycerol-3-phosphate acyltransferase 1, mitochondrial (GPAM, Q9HCL2); Glycerol-3-phosphate dehydrogenase [NAD(+)], cytoplasmic (GPD1, P21695); Phosphatidylglycerophosphatase and protein-tyrosine phosphatase 1 (PTPMT1, Q8WUK0); 1-acyl-sn-glycerol-3-phosphate acyltransferase epsilon (AGPAT5, Q9NUQ2)

Metabolites
Anteisotridecanoyl-CoA; CDP-DG(a-13:0/i-14:0); CDP-DG(i-13:0/i-17:0); CL(a-13:0/i-14:0/i-13:0/i-17:0); Coenzyme A; Cytidine monophosphate; Cytidine triphosphate; Dihydroxyacetone phosphate; Glycerol 3-phosphate; Hydrogen Ion; Isotetradecanoyl-CoA; LPA(a-13:0/0:0); NAD; NADH; PA(a-13:0/i-14:0); PG(a-13:0/i-14:0); PGP(a-13:0/i-14:0); Phosphate; Pyrophosphate; Water

References
PMID 16678169, PMID 21173190, PMID 22409430, PMID 18238778, PMID 16460752, PMID 24549054, PMID 7772607, PMID 14702039, PMID 17974005